SRR9222096.asm1 (Gibbons-Lab/2021_microbiome_course_data): Cofactor and Prosthetic Group Biosynthesis
Organism: an organism or community that the file does not name
127 reactions and 106 genes.
The model file names no subsystems; reactions are grouped by the subsystem or pathway that their identifiers have in BiGG, VMH, KEGG or MetaCyc, so a group may be only a fragment of its pathway.

1. 4-amino-4-deoxychorismate synthase, EC 2.6.1.85
   Chorismate + L-Glutamine → 4-amino-4-deoxychorismate + L-Glutamate  (cytosol)
   Genes: k141_159_27 or k141_159_28 or k141_54_61 or (k141_159_27 and k141_159_28) or (k141_159_28 and k141_54_21)

2. 4-aminobenzoate synthase, EC 4.1.3.38
   4-amino-4-deoxychorismate → 4-Aminobenzoate + H+ + Pyruvate  (cytosol)
   Genes: k141_159_28 or k141_510_7 or k141_54_61

3. Dihydropteroate synthase, EC 2.5.1.15
   4-Aminobenzoate + 6-hydroxymethyl-dihydropterin pyrophosphate → Dihydropteroate + Diphosphate  (cytosol)
   Genes: k141_37_3

4. Dihydrofolate synthase, EC 6.3.2.12, 6.3.2.17
   ATP + Dihydropteroate + L-Glutamate → ADP + 7,8-Dihydrofolate + H+ + Phosphate  (cytosol)
   Genes: k141_177_95

5. Dihydrofolate reductase, EC 1.5.1.3
   7,8-Dihydrofolate + H+ + NADPH ⇌ NADP+ + 5,6,7,8-Tetrahydrofolate  (cytosol)
   Genes: k141_37_3 or k141_421_70 or k141_73_105 or k141_73_106

6. 1-deoxy-D-xylulose 5-phosphate synthase, EC 2.2.1.7
   Glyceraldehyde 3-phosphate + H+ + Pyruvate → CO2 + 1-deoxy-D-xylulose 5-phosphate  (cytosol)
   Genes: k141_75_12

7. 1-deoxy-D-xylulose reductoisomerase, EC 1.1.1.267
   1-deoxy-D-xylulose 5-phosphate + H+ + NADPH → 2-C-methyl-D-erythritol 4-phosphate + NADP+  (cytosol)
   Genes: k141_145_56

8. 2-C-methyl-D-erythritol 4-phosphate cytidylyltransferase, EC 2.7.7.60
   2-C-methyl-D-erythritol 4-phosphate + CTP + H+ → 4-(cytidine 5'-diphospho)-2-C-methyl-D-erythritol + Diphosphate  (cytosol)
   Genes: k141_497_9 or k141_75_53

9. 4-(cytidine 5'-diphospho)-2-C-methyl-D-erythritol kinase, EC 2.7.1.148
   4-(cytidine 5'-diphospho)-2-C-methyl-D-erythritol + ATP → 2-phospho-4-(cytidine 5'-diphospho)-2-C-methyl-D-erythritol + ADP + H+  (cytosol)
   Genes: k141_177_91

10. 2-C-methyl-D-erythritol 2,4-cyclodiphosphate synthase, EC 4.6.1.12
   2-phospho-4-(cytidine 5'-diphospho)-2-C-methyl-D-erythritol → 2-C-methyl-D-erythritol 2,4-cyclodiphosphate + CMP  (cytosol)
   Genes: k141_497_9

11. 2C-methyl-D-erythritol 2,4 cyclodiphosphate dehydratase
   2-C-methyl-D-erythritol 2,4-cyclodiphosphate + NADH → 1-hydroxy-2-methyl-2-(E)-butenyl 4-diphosphate + H2O + NAD+  (cytosol)
   Genes: k141_50_92

12. 1-hydroxy-2-methyl-2-(E)-butenyl 4-diphosphate reductase (dmpp), EC 1.17.1.2
   1-hydroxy-2-methyl-2-(E)-butenyl 4-diphosphate + H+ + NADH → Dimethylallyl diphosphate + H2O + NAD+  (cytosol)
   Genes: k141_411_38 or k141_73_97

13. Dimethylallyltranstransferase, EC 2.5.1.1
   Dimethylallyl diphosphate + Isopentenyl diphosphate → Geranyl diphosphate + Diphosphate  (cytosol)
   Genes: k141_484_102 or k141_73_93

14. Geranyltranstransferase, EC 2.5.1.10
   Geranyl diphosphate + Isopentenyl diphosphate → Farnesyl diphosphate + Diphosphate  (cytosol)
   Genes: k141_484_102 or k141_73_62 or k141_73_93

15. Octaprenyl pyrophosphate synthase, EC 2.5.1.90
   Farnesyl diphosphate + 5 Isopentenyl diphosphate → All-trans-Octaprenyl diphosphate + 5 Diphosphate  (cytosol)
   Genes: k141_484_102

16. Undecaprenyl diphosphate synthase, EC 2.5.1.31
   Farnesyl diphosphate + 8 Isopentenyl diphosphate + H+ → 8 Diphosphate + Undecaprenyl diphosphate  (cytosol)
   Genes: k141_73_62 or (k141_484_102 and k141_73_62)

17. 1-hydroxy-2-methyl-2-(E)-butenyl 4-diphosphate reductase (ipdp), EC 1.17.1.2
   1-hydroxy-2-methyl-2-(E)-butenyl 4-diphosphate + H+ + NADH → H2O + Isopentenyl diphosphate + NAD+  (cytosol)
   Genes: k141_411_38 or k141_73_97

18. Pyridoxine 5'-phosphate synthase
   1-deoxy-D-xylulose 5-phosphate + NAD+ + O-Phospho-4-hydroxy-L-threonine → CO2 + 2 H2O + H+ + NADH + Pyridoxine 5'-phosphate + Phosphate  (cytosol)
   Genes: k141_189_56 or k141_421_16 or (k141_189_56 and k141_421_16)

19. Pyridoxine 5'-phosphate oxidase, EC 1.4.3.5
   O2 + Pyridoxine 5'-phosphate → Hydrogen peroxide + Pyridoxal 5'-phosphate  (cytosol)
   Genes: k141_363_112

20. D-alanine transaminase
   D-Alanine + Pyridoxal 5'-phosphate → Pyridoxamine 5'-phosphate + Pyruvate  (cytosol)
   Genes: k141_377_5

21. Hypothetical enyme, EC 3.1.3.74
   H2O + Pyridoxamine 5'-phosphate → Phosphate + Pyridoxamine  (cytosol)

22. Pyridoxamine kinase, EC 2.7.1.35
   ATP + Pyridoxamine → ADP + H+ + Pyridoxamine 5'-phosphate  (cytosol)
   Genes: k141_100_16

23. Pyridoxamine 5'-phosphate oxidase, EC 1.4.3.5
   H2O + O2 + Pyridoxamine 5'-phosphate → Hydrogen peroxide + Ammonium + Pyridoxal 5'-phosphate  (cytosol)
   Genes: k141_363_112

24. Alanine transaminase
   L-Alanine + Pyridoxal 5'-phosphate → Pyridoxamine 5'-phosphate + Pyruvate  (cytosol)
   Genes: k141_377_5

25. Pyridoxal 5-phosphate phosphatase, EC 3.1.3.74
   H2O + Pyridoxal 5'-phosphate → Phosphate + Pyridoxal  (cytosol)
   Genes: k141_54_20

26. Pyridoxine 5-phosphate phosphatase, EC 3.1.3.74
   H2O + Pyridoxine 5'-phosphate → Phosphate + Pyridoxine  (cytosol)
   Genes: k141_54_20

27. Pyridoxine kinase, EC 2.7.1.35
   ATP + Pyridoxine → ADP + H+ + Pyridoxine 5'-phosphate  (cytosol)
   Genes: k141_100_16

28. Pyridoxine 5'-phosphate oxidase (anaerboic
   NAD+ + Pyridoxine 5'-phosphate → H+ + NADH + Pyridoxal 5'-phosphate  (cytosol)

29. Thiazole phosphate synthesis
   ATP + L-Cysteine + 1-deoxy-D-xylulose 5-phosphate + L-Tyrosine → 4-Hydroxy-benzyl alcohol + 4-Methyl-5-(2-phosphoethyl)-thiazole + L-Alanine + AMP + CO2 + H2O + H+ + Diphosphate  (cytosol)
   Genes: k141_421_12 or k141_543_13 or k141_543_40 or (k141_543_13 and k141_543_40)

30. Thiamine-phosphate diphosphorylase, EC 2.5.1.3
   2-Methyl-4-amino-5-hydroxymethylpyrimidine diphosphate + 4-Methyl-5-(2-phosphoethyl)-thiazole + H+ → Diphosphate + Thiamin monophosphate  (cytosol)
   Genes: k141_65_51 or k141_65_53

31. Thiamine-phosphate kinase, EC 2.7.4.16
   ATP + Thiamin monophosphate → ADP + Thiamine diphosphate  (cytosol)
   Genes: k141_173_41

32. 2-oxoglutarate decarboxylase, EC 4.1.1.71
   2-Oxoglutarate + H+ + Thiamine diphosphate → CO2 + Succinate semialdehyde-thiamin diphosphate anion  (cytosol)
   Genes: k141_54_22

33. 2-succinyl-6-hydroxy-2,4-cyclohexadiene 1-carboxylate synthase
   Isochorismate + Succinate semialdehyde-thiamin diphosphate anion → 2-Succinyl-6-hydroxy-2,4-cyclohexadiene-1-carboxylate + Pyruvate + Thiamine diphosphate  (cytosol)
   Genes: k141_54_22

34. O-succinylbenzoate-CoA synthase, EC 4.2.1.113
   2-Succinyl-6-hydroxy-2,4-cyclohexadiene-1-carboxylate → H2O + O-Succinylbenzoate  (cytosol)

35. O-succinylbenzoate-CoA ligase, EC 6.2.1.26
   ATP + CoA + O-Succinylbenzoate → AMP + Diphosphate + O-Succinylbenzoyl-CoA  (cytosol)
   Genes: k141_396_23 or k141_400_17

36. 1,4-dihydroxy-2-napthoyl-CoA synthase
   H+ + O-Succinylbenzoyl-CoA → 1,4-dihydroxy-2-napthoyl-CoA + H2O  (cytosol)
   Genes: k141_54_23

37. 1,4-dihydroxy-2-napthoyl-CoA thioesterase
   1,4-dihydroxy-2-napthoyl-CoA + H2O → CoA + 1,4-Dihydroxy-2-naphthoate + H+  (cytosol)
   Genes: k141_54_20

38. Naphthoate synthase, EC 4.1.3.36
   O-Succinylbenzoyl-CoA → CoA + 1,4-Dihydroxy-2-naphthoate  (cytosol)
   Genes: k141_54_23

39. Thiamin pyrophosphatase, EC 3.6.1.-, 3.6.1.15
   H2O + Thiamine diphosphate → H+ + Phosphate + Thiamin monophosphate  (cytosol)
   Genes: k141_484_128

40. 8-amino-7-oxononanoate synthase, EC 2.3.1.47
   L-Alanine + H+ + Pimeloyl-CoA ⇌ 8-Amino-7-oxononanoate + CO2 + CoA  (cytosol)
   Genes: k141_484_35 or k141_484_81 or k141_526_45 or k141_526_82

41. Adenosylmethionine-8-amino-7-oxononanoate transaminase, EC 2.6.1.62
   8-Amino-7-oxononanoate + S-Adenosyl-L-methionine ⇌ S-Adenosyl-4-methylthio-2-oxobutanoate + 7,8-Diaminononanoate  (cytosol)
   Genes: k141_526_81

42. Dethiobiotin synthase, EC 6.3.3.3
   ATP + CO2 + 7,8-Diaminononanoate → ADP + Dethiobiotin + 3 H+ + Phosphate  (cytosol)
   Genes: k141_526_85

43. Biotin synthase (ala-L producing)
   L-Cysteine + Dethiobiotin ⇌ L-Alanine + Biotin + 2 H+  (cytosol)
   Genes: k141_526_80

44. Biotin synthase, EC 2.8.1.6
   Dethiobiotin + 2 Sulfur ⇌ Biotin + Hydrogen sulfide  (cytosol)
   Genes: k141_526_80

45. Biotin synthase, EC 2.8.1.6
   S-Adenosyl-L-methionine + Dethiobiotin + Sulfur → Biotin + 5'-Deoxyadenosine + H+ + L-Methionine  (cytosol)
   Genes: k141_526_80

46. 5'-deoxyadenosine nuclosidase
   5'-Deoxyadenosine + H2O → 5'-deoxyribose + Adenine  (cytosol)

47. DTBTST
   2 S-Adenosyl-L-methionine + Dethiobiotin + Sulfur → Biotin + 2 5'-Deoxyadenosine + 2 L-Methionine  (cytosol)
   Genes: k141_526_80

48. Glutamyl-tRNA synthetase, EC 6.1.1.17, 6.1.1.24
   ATP + L-Glutamate + TRNA (Glu) → AMP + L-Glutamyl-tRNA(Glu) + Diphosphate  (cytosol)
   Genes: k141_451_30 or k141_469_21

49. Glutamyl-tRNA reductase, EC 1.2.1.70
   L-Glutamyl-tRNA(Glu) + H+ + NADPH → L-Glutamate 1-semialdehyde + NADP+ + TRNA (Glu)  (cytosol)

50. Glutamate-1-semialdehyde aminotransferase, EC 5.4.3.8
   L-Glutamate 1-semialdehyde ⇌ 5-Amino-4-oxopentanoate  (cytosol)

51. Porphobilinogen synthase, EC 4.2.1.24
   2 5-Amino-4-oxopentanoate → 2 H2O + H+ + Porphobilinogen  (cytosol)

52. Hydroxymethylbilane synthase, EC 2.5.1.61, 4.3.1.8
   H2O + 4 Porphobilinogen → Hydroxymethylbilane + 4 Ammonium  (cytosol)

53. Uroporphyrinogen-III synthase, EC 4.2.1.75
   Hydroxymethylbilane → H2O + Uroporphyrinogen III  (cytosol)
   Genes: k141_65_48

54. Uroporphyrinogen methyltransferase, EC 2.1.1.107
   2 S-Adenosyl-L-methionine + Uroporphyrinogen III → 2 S-Adenosyl-L-homocysteine + Dihydrosirohydrochlorin + H+  (cytosol)
   Genes: k141_65_100 or k141_65_48

55. Sirohydrochlorin dehydrogenase (NAD), EC 1.3.1.76
   Dihydrosirohydrochlorin + NAD+ → H+ + NADH + Sirohydrochlorin  (cytosol)
   Genes: k141_65_100 or k141_65_48

56. Sirohydrochlorin ferrochelatase, EC 4.99.1.4
   Fe2+ + Sirohydrochlorin → 3 H+ + Siroheme  (cytosol)
   Genes: k141_65_100 or k141_65_48

57. Uroporphyrinogen decarboxylase (uroporphyrinogen III), EC 4.1.1.37
   4 H+ + Uroporphyrinogen III → 4 CO2 + Coproporphyrinogen III  (cytosol)

58. Coproporphyrinogen oxidase (O2 required), EC 1.3.3.3
   Coproporphyrinogen III + 2 H+ + O2 → 2 CO2 + 2 H2O + Protoporphyrinogen IX  (cytosol)
   Genes: k141_73_120

59. Protoporphyrinogen oxidase (aerobic), EC 1.3.3.4
   1.5 O2 + Protoporphyrinogen IX → 3 H2O + Protoporphyrin  (cytosol)
   Genes: k141_73_58

60. Ferrochelatase, EC 4.99.1.1
   Fe2+ + Protoporphyrin → 2 H+ + Protoheme  (cytosol)
   Genes: k141_425_27

61. Oxygen Independent coproporphyrinogen-III oxidase, EC 1.3.98.3, 1.3.99.22
   2 S-Adenosyl-L-methionine + Coproporphyrinogen III → 2 CO2 + 2 5'-Deoxyadenosine + 2 L-Methionine + Protoporphyrinogen IX  (cytosol)
   Genes: k141_73_120

62. O-Phospho-4-hydroxy-L-threonine:2-oxoglutarate aminotransferase, EC 2.6.1.52
   L-Glutamate + 2-Oxo-3-hydroxy-4-phosphobutanoate ⇌ 2-Oxoglutarate + O-Phospho-4-hydroxy-L-threonine  (cytosol)
   Genes: k141_145_33

63. 2-succinyl-5-enolpyruvyl-6-hydroxy-3-cyclohexene-1-carboxylate synthase, EC 2.2.1.9
   2-Oxoglutarate + H+ + Isochorismate → 2-succinyl-5-enolpyruvyl-6-hydroxy-3-cyclohexene-1-carboxylate + CO2  (cytosol)
   Genes: k141_54_22

64. 2-succinyl-6-hydroxy-2,4-cyclohexadiene 1-carboxylate synthase, EC 4.2.99.20
   2-succinyl-5-enolpyruvyl-6-hydroxy-3-cyclohexene-1-carboxylate → 2-Succinyl-6-hydroxy-2,4-cyclohexadiene-1-carboxylate + Pyruvate  (cytosol)
   Genes: k141_54_22

65. 4-Hydroxy-L-threonine synthase, EC 4.2.3.1
   H2O + O-Phospho-4-hydroxy-L-threonine → 4-Hydroxy-L-threonine + Phosphate  (cytosol)
   Genes: k141_477_121

66. 4-Hydroxy-L-threonine kinase, EC 2.7.1
   4-Hydroxy-L-threonine + ATP → ADP + H+ + O-Phospho-4-hydroxy-L-threonine  (cytosol)

67. Adenosyl cobinamide kinase, EC 2.7.1.156
   Adenosyl cobinamide + ATP → Adenosyl cobinamide phosphate + ADP + H+  (cytosol)
   Genes: k141_527_4

68. S-adenosylmethione:2-demthylmenaquinole methyltransferase (menaquinone 8), EC 2.1.1.163
   2-Demethylmenaquinol 8 + S-Adenosyl-L-methionine → S-Adenosyl-L-homocysteine + H+ + Menaquinol 8  (cytosol)
   Genes: k141_526_154

69. S-adenosylmethione:2-demethylmenaquinone methyltransferase
   2-Demethylmenaquinone 8 + S-Adenosyl-L-methionine → S-Adenosyl-L-homocysteine + H+ + Menaquinone 8  (cytosol)
   Genes: k141_526_154

70. L-aspartate oxidase
   L-Aspartate + Menaquinone 8 → H+ + Iminoaspartate + Menaquinol 8  (cytosol)
   Genes: k141_484_154

71. Quinolinate synthase, EC 2.5.1.72
   Dihydroxyacetone phosphate + Iminoaspartate → 2 H2O + Phosphate + Quinolinate  (cytosol)
   Genes: k141_484_133

72. Nicotinate-nucleotide diphosphorylase (carboxylating), EC 2.4.2.19
   2 H+ + 5-Phospho-alpha-D-ribose 1-diphosphate + Quinolinate → CO2 + Nicotinate D-ribonucleotide + Diphosphate  (cytosol)
   Genes: k141_363_102

73. 4-amino-2-methyl-5-phosphomethylpyrimidine synthetase
   5-amino-1-(5-phospho-D-ribosyl)imidazole + H2O + NAD+ → 4-Amino-2-methyl-5-phosphomethylpyrimidine + 2 Formate + 3 H+ + NADH  (cytosol)
   Genes: k141_65_54

74. Phosphomethylpyrimidine kinase, EC 2.7.4.7
   4-Amino-2-methyl-5-phosphomethylpyrimidine + ATP → 2-Methyl-4-amino-5-hydroxymethylpyrimidine diphosphate + ADP  (cytosol)
   Genes: k141_100_16 or k141_65_51

75. Aspartate 1-decarboxylase, EC 4.1.1.11, 4.1.1.15
   L-Aspartate + H+ → Beta-Alanine + CO2  (cytosol)
   Genes: k141_177_155 or k141_189_30

76. Pantothenate synthase, EC 6.3.2.1
   Beta-Alanine + ATP + (R)-Pantoate → AMP + H+ + (R)-Pantothenate + Diphosphate  (cytosol)
   Genes: k141_189_31

77. Pantothenate kinase, EC 2.7.1.33
   ATP + (R)-Pantothenate → D-4'-Phosphopantothenate + ADP + H+  (cytosol)
   Genes: k141_189_64 or k141_469_10

78. Phosphopantothenate-cysteine ligase, EC 6.3.2.5
   D-4'-Phosphopantothenate + CTP + L-Cysteine → N-((R)-4-Phosphopantothenoyl)-L-cysteine + CMP + H+ + Diphosphate  (cytosol)
   Genes: k141_177_74

79. Phosphopantothenoylcysteine decarboxylase, EC 4.1.1.36
   N-((R)-4-Phosphopantothenoyl)-L-cysteine + H+ → CO2 + Pantetheine 4'-phosphate  (cytosol)
   Genes: k141_177_74

80. Pantetheine-phosphate adenylyltransferase, EC 2.7.7.3
   ATP + H+ + Pantetheine 4'-phosphate → Dephospho-CoA + Diphosphate  (cytosol)
   Genes: k141_385_39

81. Dephospho-CoA kinase, EC 2.7.1.24
   ATP + Dephospho-CoA → ADP + CoA + H+  (cytosol)
   Genes: k141_526_29

82. L-aspartate oxidase
   L-Aspartate + Ubiquinone-8 → H+ + Iminoaspartate + Ubiquinol-8  (cytosol)
   Genes: k141_484_154

83. L-aspartate oxidase, EC 1.5.99
   L-Aspartate + Fumarate → H+ + Iminoaspartate + Succinate  (cytosol)
   Genes: k141_484_154

84. L-aspartate oxidase, EC 1.4.3.16
   L-Aspartate + O2 → Hydrogen peroxide + H+ + Iminoaspartate  (cytosol)
   Genes: k141_484_154

85. 6-carboxyhexanoate-CoA ligase, EC 6.2.1.14
   ATP + CoA + Pimelate → AMP + Pimeloyl-CoA + Diphosphate  (cytosol)

86. 3,4-Dihydroxy-2-butanone-4-phosphate synthase, EC 4.1.99.12
   D-Ribulose 5-phosphate → 3,4-dihydroxy-2-butanone 4-phosphate + Formate  (cytosol)
   Genes: k141_543_105

87. Riboflavin synthase, EC 2.5.1.78, 2.5.1.9
   4-(1-D-Ribitylamino)-5-aminouracil + 3,4-dihydroxy-2-butanone 4-phosphate → 6,7-Dimethyl-8-(1-D-ribityl)lumazine + 2 H2O + Phosphate  (cytosol)
   Genes: k141_189_44 or k141_477_9 or (k141_189_44 and k141_477_9)

88. Riboflavin synthase, EC 2.5.1.9
   2 6,7-Dimethyl-8-(1-D-ribityl)lumazine → 4-(1-D-Ribitylamino)-5-aminouracil + Riboflavin C17H20N4O6  (cytosol)
   Genes: k141_189_44 or k141_477_9 or (k141_189_44 and k141_477_9)

89. Riboflavin kinase, EC 2.7.1.26
   ATP + Riboflavin C17H20N4O6 → ADP + FMN C17H19N4O9P + H+  (cytosol)
   Genes: k141_425_22

90. FMN adenylyltransferase, EC 2.7.7.2
   ATP + FMN C17H19N4O9P + H+ → FAD + Diphosphate  (cytosol)
   Genes: k141_425_22

91. FMN reductase, EC 1.5.1.-, 1.5.1.38, 1.5.1.39
   FMN C17H19N4O9P + H+ + NADPH → Reduced FMN + NADP+  (cytosol)
   Genes: k141_377_57 or k141_69_1

92. Erythrose 4-phosphate dehydrogenase, EC 1.2.1.72
   D-Erythrose 4-phosphate + H2O + NAD+ ⇌ 4-Phospho-D-erythronate + 2 H+ + NADH  (cytosol)
   Genes: k141_477_90

93. Erythronate 4-phosphate (4per) dehydrogenase, EC 1.1.1.290
   4-Phospho-D-erythronate + NAD+ ⇌ H+ + NADH + 2-Oxo-3-hydroxy-4-phosphobutanoate  (cytosol)
   Genes: k141_424_19 or k141_484_89

94. GDP diphosphokinase, EC 2.7.6.5
   ATP + GDP → AMP + H+ + Guanosine 3',5'-bis(diphosphate)  (cytosol)
   Genes: k141_363_68 or k141_470_12

95. Guanosine-3',5'-bis(diphosphate) 3'-diphosphatase, EC 3.1.7.2
   H2O + Guanosine 3',5'-bis(diphosphate) → GDP + Diphosphate  (cytosol)
   Genes: k141_470_12 or k141_73_160

96. Glutathione oxidoreductase, EC 1.8.1.7
   Oxidized glutathione + H+ + NADPH ⇌ 2 Reduced glutathione + NADP+  (cytosol)
   Genes: k141_177_67 or k141_396_37

97. Formaldehyde glutathione ligase (spontaneous), EC 4.4.1.22
   Formaldehyde + Reduced glutathione ⇌ Hydroxymethylglutathione  (cytosol)
   Genes: none (spontaneous)

98. Formaldehyde dehydrogenase, EC 1.1.1.284
   Hydroxymethylglutathione + NAD+ ⇌ S-Formylglutathione + H+ + NADH  (cytosol)
   Genes: k141_469_94

99. S-Formylglutathione hydralase, EC 3.1.2.12
   S-Formylglutathione + H2O → Formate + Reduced glutathione + H+  (cytosol)
   Genes: k141_50_124

100. GTP cyclohydrolase I, EC 3.5.4.16
   GTP + H2O → 2-Amino-4-hydroxy-6-(erythro-1,2,3-trihydroxypropyl)dihydropteridine triphosphate + Formate + H+  (cytosol)
   Genes: k141_75_46

101. Dihydroneopterin triphosphate pyrophosphatase, EC 3.6.1.67
   2-Amino-4-hydroxy-6-(erythro-1,2,3-trihydroxypropyl)dihydropteridine triphosphate + H2O → Dihydroneopterin monophosphate + H+ + Diphosphate  (cytosol)
   Genes: k141_413_54 or k141_65_205

102. Dihydroneopterin monophosphate dephosphorylase, EC 3.6.1.-
   Dihydroneopterin monophosphate + H2O → Dihydroneopterin + Phosphate  (cytosol)
   Genes: k141_413_54 or k141_50_85 or k141_65_205

103. Dihydroneopterin aldolase reversible, EC 4.1.2.25
   Dihydroneopterin ⇌ 6-hydroxymethyl dihydropterin + Glycolaldehyde  (cytosol)
   Genes: k141_484_116

104. 6-hydroxymethyl-dihydropterin pyrophosphokinase, EC 2.7.6.3
   6-hydroxymethyl dihydropterin + ATP → 6-hydroxymethyl-dihydropterin pyrophosphate + AMP + H+  (cytosol)
   Genes: k141_37_3 or k141_413_65

105. GTP cyclohydrolase II (25drapp), EC 3.5.4.25
   GTP + 3 H2O → 2,5-Diamino-6-(ribosylamino)-4-(3H)-pyrimidinone 5'-phosphate + Formate + 2 H+ + Diphosphate  (cytosol)
   Genes: k141_543_105

106. Diaminohydroxyphosphoribosylaminopryrimidine deaminase (25drapp), EC 3.5.4.26
   2,5-Diamino-6-(ribosylamino)-4-(3H)-pyrimidinone 5'-phosphate + H2O + H+ → 5-Amino-6-(5'-phosphoribosylamino)uracil + Ammonium  (cytosol)
   Genes: k141_73_59

107. 5-amino-6-(5-phosphoribosylamino)uracil reductase, EC 1.1.1.193
   5-Amino-6-(5'-phosphoribosylamino)uracil + H+ + NADPH → 5-Amino-6-(5'-phosphoribitylamino)uracil + NADP+  (cytosol)
   Genes: k141_73_59

108. Pyrimidine phosphatase, EC 3.1.3.-, 3.1.3.104
   5-Amino-6-(5'-phosphoribitylamino)uracil + H2O → 4-(1-D-Ribitylamino)-5-aminouracil + Phosphate  (cytosol)
   Genes: k141_100_70 or (k141_189_44 and k141_477_9)

109. GTP diphosphokinase, EC 2.7.6.5
   ATP + GTP → AMP + Guanosine 3'-diphosphate 5'-triphosphate + H+  (cytosol)
   Genes: k141_363_68 or k141_470_12

110. Guanosine 3'-diphosphate 5'-triphosphate 3'-diphosphatase, EC 3.1.7.2
   Guanosine 3'-diphosphate 5'-triphosphate + H2O → GTP + Diphosphate  (cytosol)
   Genes: k141_470_12 or k141_73_160

111. Hydroxymethylpyrimidine kinase (ATP), EC 2.7.1.49
   4-Amino-5-hydroxymethyl-2-methylpyrimidine + ATP → 4-Amino-2-methyl-5-phosphomethylpyrimidine + ADP + H+  (cytosol)
   Genes: k141_65_51

112. Isochorismate synthase, EC 5.4.4.2
   Chorismate ⇌ Isochorismate  (cytosol)
   Genes: k141_54_21 or k141_54_22 or k141_54_61

113. Isochorismatase, EC 3.3.2.1
   H2O + Isochorismate → 2,3-Dihydro-2,3-dihydroxybenzoate + Pyruvate  (cytosol)

114. 2,3-dihydro-2,3-dihydroxybenzoate dehydrogenase, EC 1.3.1.28
   2,3-Dihydro-2,3-dihydroxybenzoate + NAD+ ⇌ 2,3-Dihydroxybenzoate + H+ + NADH  (cytosol)
   Genes: k141_400_15 or k141_421_70

115. 2,3-dihydroxybenzoate adenylate synthase, EC 2.7.7.58
   2,3-Dihydroxybenzoate + ATP + H+ → (2,3-Dihydroxybenzoyl)adenylate + Diphosphate  (cytosol)
   Genes: k141_396_23

116. Enterochelin synthase
   3 (2,3-Dihydroxybenzoyl)adenylate + 3 L-seryl-AMP → 6 AMP + Enterochelin + 10 H+  (cytosol)

117. Lipoate-ATP adenylate transferase, EC 2.7.7.63, 6.3.1.20
   ATP + Lipoate + H+ → Lipoyl-AMP + Diphosphate  (cytosol)
   Genes: k141_177_66

118. Lipoyl-adenylate protein ligase
   Lipoyl-AMP → AMP + Lipoate (protein bound)  (cytosol)
   Genes: k141_177_66

119. 3-methyl-2-oxobutanoate hydroxymethyltransferase, EC 2.1.2.11
   3-Methyl-2-oxobutanoate + H2O + 5,10-Methylenetetrahydrofolate → 2-Dehydropantoate + 5,6,7,8-Tetrahydrofolate  (cytosol)
   Genes: k141_177_147

120. 2-dehydropantoate 2-reductase, EC 1.1.1.169
   2-Dehydropantoate + H+ + NADPH → NADP+ + (R)-Pantoate  (cytosol)
   Genes: k141_100_17 or k141_363_84

121. NAD diphosphatase, EC 3.6.1.22, 3.6.1.9
   H2O + NAD+ → AMP + 2 H+ + NMN  (cytosol)
   Genes: k141_177_134 or k141_469_4 or k141_543_121

122. Nicotinamide-nucleotide adenylyltransferase, EC 2.7.7.1, 2.7.7.18
   ATP + H+ + NMN → NAD+ + Diphosphate  (cytosol)
   Genes: k141_189_89

123. Nicotinamide-nucleotide amidase, EC 3.5.1.42
   H2O + NMN → Ammonium + Nicotinate D-ribonucleotide  (cytosol)
   Genes: k141_396_29

124. NAD kinase, EC 2.7.1.23
   ATP + NAD+ → ADP + H+ + NADP+  (cytosol)
   Genes: k141_421_18

125. NAD synthase (nh3), EC 6.3.1.5, 6.3.5.1
   ATP + Deamino-NAD+ + Ammonium → AMP + H+ + NAD+ + Diphosphate  (cytosol)
   Genes: k141_477_44

126. (L-seryl)adenylate synthase
   ATP + H+ + L-Serine ⇌ Diphosphate + L-seryl-AMP  (cytosol)
   Genes: k141_253_16

127. L threonine phosphate decarboxylase, EC 4.1.1.81
   H+ + L-Threonine O-3-phosphate → D-1-Aminopropan-2-ol O-phosphate + CO2  (cytosol)
   Genes: k141_147_20